397_or_mb1_mdr_rdr_dp_mb2_lib_bz_fix (JorgeAEP/JorgeEspejel_MasterThesis): Other Amino Acid Metabolism
Organism: an organism or community that the file does not name
4 reactions and 8 genes.
The model file names no subsystems; reactions are grouped by the subsystem or pathway that their identifiers have in BiGG, VMH, KEGG or MetaCyc, so a group may be only a fragment of its pathway.

- Acetamide + H2O → Acetate + Ammonium in the cytosol. Amidase (EC 3.5.1.4), encoded by NHOLFE_01260 or NHOLFE_01942 or NHOLFE_02000 or NHOLFE_02818. Rhea 45048, 45049; KEGG R00321; MetaNetX MNXR95815.
- Choline + NAD+ → Betaine aldehyde + H+ + NADH in the cytosol. Choline dehydrogenase (EC 1.1.1.1), encoded by NHOLFE_01230 or NHOLFE_03617 or NHOLFE_05599. Rhea 33051, 33052; KEGG R08557; MetaNetX MNXR96697.
- D-Alanine + H2O + O2 → Hydrogen peroxide + Ammonium + Pyruvate in the cytosol. D amino acid oxidase (EC 1.4.3.19, 1.4.3.3), encoded by NHOLFE_04538. Rhea 22688, 22689; KEGG R05861; MetaNetX MNXR97134.
- H+ + Ammonium hydroxide ⇌ H2O + Ammonium in the cytosol. NH4OH dissociation, no gene assigned. MetaNetX MNXR101949.

Genes: NHOLFE_01260, NHOLFE_01942, NHOLFE_02000, NHOLFE_02818, NHOLFE_01230, NHOLFE_03617, NHOLFE_05599, NHOLFE_04538